KBase model GCF_000018145.1: Benzoate degradation
Organism: Dinoroseobacter shibae DFL 12 = DSM 16493
6 reactions and 12 genes.
The model file names no subsystems; reactions are grouped by the subsystem or pathway that their identifiers have in BiGG, VMH, KEGG or MetaCyc, so a group may be only a fragment of its pathway.

reaction | equation | compartment | EC | gene rule | PMID
rxn01452_c0: (S)-3-Hydroxybutanoyl-CoA:NADP+ oxidoreductase | NADP + (S)-3-Hydroxybutyryl-CoA ⇌ NADPH + H+ + Acetoacetyl-CoA | cytosol | 1.1.1.157 | DSHI_RS01065 | -
rxn00588_c0: Catechol:oxygen 1,2-oxidoreductase(decyclizing) | O2 + Catechol → 2 H+ + cis,cis-Muconate | cytosol | 1.13.11.1 | DSHI_RS04910 | -
rxn01192_c0: Protocatechuate:oxygen 3,4-oxidoreductase (decyclizing) | O2 + Protocatechuate → 2 H+ + 3-Carboxy-cis,cis-muconate | cytosol | 1.13.11.3 | DSHI_RS17595 or DSHI_RS17600 | -
rxn02369_c0: 2-Carboxy-2,5-dihydro-5-oxofuran-2-acetate lyase (decyclizing) | 4-Carboxymuconolactone ⇌ H+ + 3-Carboxy-cis,cis-muconate | cytosol | 5.5.1.2 | DSHI_RS17585 | -
rxn02483_c0: 4-Carboxymuconolactone carboxy-lyase | H+ + 4-Carboxymuconolactone → CO2 + 3-oxoadipate-enol-lactone | cytosol | 4.1.1.44 | DSHI_RS06740 and DSHI_RS17605 and DSHI_RS12015 | -
rxn02144_c0: 4-Carboxymethylbut-3-en-4-olide enol-lactonohydrolase | H2O + 3-oxoadipate-enol-lactone → H+ + 3-Oxoadipate | cytosol | 3.1.1.24 | DSHI_RS05160 and DSHI_RS07310 and DSHI_RS15910 and DSHI_RS04435 | -

Genes: DSHI_RS01065, DSHI_RS04910, DSHI_RS17595, DSHI_RS17600, DSHI_RS06740, DSHI_RS17605, DSHI_RS12015, DSHI_RS17585, DSHI_RS05160, DSHI_RS07310, DSHI_RS15910, DSHI_RS04435